Propanoate metabolism in Helicobacter pylori Aklavik86
Subsystem of AGORA2 Helicobacter pylori Aklavik86, a genome-scale metabolic model of Helicobacter pylori Aklavik86, version 2.01. It holds 8 reactions and 11 genes.
Reactions are grouped by the subsystem they have in other AGORA2 strains.

1. ATP:branched-chain-fatty-acid 1-phosphotransferase
   ATP + H+ + Isobutyrate, 2-Methylpropanoate ⇌ 2-Methylpropanoyl phosphate + ADP  (cytoplasm)
   Genes: WP_015086692.1

2. (S)-Methylmalonyl-CoA hydrolase
   H2O + (S)-methylmalonyl-CoA(5-) ⇌ Methylmalonate + CoA + H+  (cytoplasm)
   Genes: HPAKL86_RS02570
   MetaNetX MNXR84987

3. 3-Oxopropanoate:NADP+ oxidoreductase (decarboxylating, CoA-acetylating)
   CoA + 3-oxopropanoate + NADP+ ⇌ H+ + Malonyl-CoA + NADPH  (cytoplasm)
   Genes: HPAKL86_RS01450 or WP_015086722.1
   MetaNetX MNXR8994

4. Malonyl CoA pyruvate carboxytransferase
   Malonyl-CoA + Pyruvate ⇌ Acetyl-CoA + Oxaloacetate  (cytoplasm)
   Genes: HPAKL86_RS04145 or WP_015087185.1
   MetaNetX MNXR14578

5. S 2 Methyl 3 oxopropanoyl CoA pyruvate carboxyltransferase
   (S)-methylmalonyl-CoA(5-) + Pyruvate ⇌ Oxaloacetate + Propanoyl-CoA  (cytoplasm)
   Genes: WP_015087185.1 or HPAKL86_RS04145
   MetaNetX MNXR84576

6. Phosphate acetyltransferase, EC 2.3.1.8
   phosphate + Propanoyl-CoA → CoA + Propanoyl phosphate  (cytoplasm)
   Genes: HPAKL86_RS02515 or WP_015086897.1
   MetaNetX MNXR4501

7. Propionate kinase, EC 2.7.2.1
   ADP + Propanoyl phosphate ⇌ ATP + Propionate  (cytoplasm)
   Genes: HPAKL86_RS02520
   MetaNetX MNXR4375

8. Acetate Coenzyme A Ligase (ADP-Forming), EC 6.2.1.13
   ATP + CoA + Propionate → ADP + phosphate + Propanoyl-CoA  (cytoplasm)
   Genes: unknown gene and (HPAKL86_RS03165 or WP_015087012.1)
   MetaNetX MNXR95221